iCN718 strain model 470.3352: Glyoxylate and dicarboxylate metabolism
Organism: Acinetobacter baumannii strain 470.3352
9 reactions and 10 genes.

- Isocitrate <-> Glyoxylate + Succinate in the cytosol. Isocitrate lyase (EC 4.1.3.1), encoded by ABAYE2783.
- Acetyl-CoA + Glyoxylate + H2O -> CoA + H+ + L-Malate in the cytosol. Malate synthase (EC 2.3.3.9), encoded by ABAYE2053.
- Formate + NAD+ -> CO2 + NADH in the cytosol. Formate dehydrogenase (EC 1.2.1.2), encoded by ABAYE0850.
- Glycolaldehyde + H2O + NAD+ -> Glycolate C2H3O3 + 2 H+ + NADH in the cytosol. Glycolaldehyde dehydrogenase (EC 1.2.1.21), no gene assigned.
- 2-Phosphoglycolate + H2O -> Glycolate C2H3O3 + Phosphate in the cytosol. Phosphoglycolate phosphatase (EC 3.1.3.18), encoded by ABAYE0081 or ABAYE2988 or ABAYE3373 or ABAYE3498 or ABAYE3835.
- 2-Hydroxy-3-oxopropanoate + H+ + NADH <-> (R)-Glycerate + NAD+ in the cytosol. Tartronate semialdehyde reductase (EC 1.1.1, 1.1.1.60), encoded by ABAYE1786.
- 2-Hydroxy-3-oxopropanoate + H+ + NADPH <-> (R)-Glycerate + NADP+ in the cytosol. Tartronate semialdehyde reductase (NADP), encoded by ABAYE1786.
- NAD+ + L-tartrate <-> H+ + NADH + Oxaloglycolate C4H2O6 in the cytosol. Tartrate dehydrogenase (EC 1.1.1.93), encoded by ABAYE2964.
- NAD+ + Meso Tartaric acid C4H4O6 <-> H+ + NADH + Oxaloglycolate C4H2O6 in the cytosol. Tartrate dehydrogenase (EC 1.1.1.93), encoded by ABAYE2964.